One subsystem of S19_minglc_871_04-11-2021 (andreas-wagner-uzh/community-assembly-2022), a genome-scale metabolic model of an organism or community that the file does not name: 775 reactions (part 3 of 3).
The model file names no subsystems; reactions are grouped by the subsystem or pathway that their identifiers have in BiGG, VMH, KEGG or MetaCyc, so a group may be only a fragment of its pathway.

531. T_ECOLI_1589_METSOX2abcpp
   H2O [cytosol] + ATP [cytosol] + metsox-R-L [periplasm] -> ADP [cytosol] + Phosphate [cytosol] + H+ [cytosol] + metsox-R-L [cytosol]

532. L-methionine R-oxide transport via ABC system (periplasm)
   H2O [cytosol] + ATP [cytosol] + metsox-R-L [periplasm] -> ADP [cytosol] + Phosphate [cytosol] + H+ [cytosol] + L-methionine-R-sulfoxide; C15998 [cytosol]

533. ijo1366_T_ECOLI_2057_UDPGtex
   udpg [extracellular space] <-> udpg [periplasm]

534. ijo1366_T_ECOLI_1832_GTHRDtex
   gthrd [extracellular space] <-> gthrd [periplasm]

535. ijo1366_T_ECOLI_1571_GTHRDabcpp
   H2O [cytosol] + ATP [cytosol] + gthrd [periplasm] -> ADP [cytosol] + Phosphate [cytosol] + GSH [cytosol] + H+ [cytosol]

536. ijo1366_T_ECOLI_1570_GTHRDabc2pp
   H2O [cytosol] + ATP [cytosol] + GSH [cytosol] -> ADP [cytosol] + Phosphate [cytosol] + gthrd [periplasm] + H+ [cytosol]

537. ijo1366_T_ECOLI_1941_MALTTRtexi
   malttr [extracellular space] -> malttr [periplasm]

538. ijo1366_T_ECOLI_1585_MALTTRabcpp
   H2O [cytosol] + ATP [cytosol] + malttr [periplasm] -> ADP [cytosol] + Phosphate [cytosol] + H+ [cytosol] + malttr [cytosol]

539. T_ECOLI_282_DM_AACALD
   aacald [cytosol] -> aacald [extracellular space]

540. ijo1366_T_ECOLI_1490_ALLtex
   all-D [extracellular space] <-> all-D [periplasm]

541. ijo1366_T_ECOLI_1491_ALLabcpp
   H2O [cytosol] + ATP [cytosol] + all-D [periplasm] -> ADP [cytosol] + Phosphate [cytosol] + H+ [cytosol] + all-D [cytosol]

542. T_ECOLI_1783_GALCTNLtex
   galctn-L [extracellular space] <-> galctn-L [periplasm]

543. T_ECOLI_1784_GALCTNLt2pp
   H+ [periplasm] + galctn-L [periplasm] -> H+ [cytosol] + galctn-L [cytosol]

544. ijo1366_T_ECOLI_1465_ACSERtpp
   O-Acetyl-L-serine [cytosol] -> acser [periplasm]

545. ijo1366_T_ECOLI_2045_TREtex
   tre [extracellular space] <-> tre [periplasm]

546. ijo1366_T_ECOLI_2003_TREptspp
   Phosphoenolpyruvate [cytosol] + tre [periplasm] -> Pyruvate [cytosol] + tre6p [cytosol]

547. ijo1366_T_ECOLI_1816_GLYBtex
   glyb [extracellular space] <-> glyb [periplasm]

548. ijo1366_T_ECOLI_1568_GLYBabcpp
   H2O [cytosol] + ATP [cytosol] + glyb [periplasm] -> ADP [cytosol] + Phosphate [cytosol] + H+ [cytosol] + glyb [cytosol]

549. ijo1366_T_ECOLI_1817_GLYBt2pp
   H+ [periplasm] + glyb [periplasm] -> H+ [cytosol] + glyb [cytosol]

550. ijo1366_ECOLI_1579_LIPACabcpp_nottransport
   H2O [cytosol] + ATP [cytosol] + Cold adapted KDO(2)-lipid (A) [cytosol] -> ADP [cytosol] + Phosphate [cytosol] + H+ [cytosol] + lipa_cold [periplasm]

551. ECOLI_1931_CLIPAtex_nottransport
   lipa_cold [periplasm] -> lipa_cold [extracellular space]

552. Cold lipid A transport via ABC system (periplasm to extracellular)
   H2O [cytosol] + ATP [cytosol] + lipa_cold [periplasm] -> ADP [cytosol] + Phosphate [cytosol] + H+ [cytosol] + lipa_cold [extracellular space]

553. ijo1366_T_ECOLI_1741_FE3HOXtonex
   H+ [periplasm] + fe3hox [extracellular space] -> H+ [cytosol] + fe3hox [periplasm]

554. ijo1366_T_ECOLI_1555_FE3HOXabcpp
   H2O [cytosol] + ATP [cytosol] + fe3hox [periplasm] -> ADP [cytosol] + Phosphate [cytosol] + H+ [cytosol] + fe3hox [cytosol]

555. ijo1366_T_ECOLI_1869_PIt2rpp
   Phosphate [periplasm] + H+ [periplasm] <-> Phosphate [cytosol] + H+ [cytosol]

556. ijo1366_T_ECOLI_2006_PItex
   pi [extracellular space] <-> Phosphate [periplasm]

557. ijo1366_T_ECOLI_1939_MALTHXtexi
   malthx [extracellular space] -> malthx [periplasm]

558. ijo1366_T_ECOLI_1583_MALTHXabcpp
   H2O [cytosol] + ATP [cytosol] + malthx [periplasm] -> ADP [cytosol] + Phosphate [cytosol] + H+ [cytosol] + Maltohexaose [cytosol]

559. ijo1366_T_ECOLI_1688_CYTDtex
   cytd [extracellular space] <-> cytd [periplasm]

560. ijo1366_T_ECOLI_1690_CYTDt2rpp
   H+ [periplasm] + cytd [periplasm] <-> H+ [cytosol] + cytd [cytosol]

561. ijo1366_T_ECOLI_1689_CYTDt2pp
   H+ [periplasm] + cytd [periplasm] -> H+ [cytosol] + cytd [cytosol]

562. ijo1366_T_ECOLI_1495_ANHGMtex
   anhgm [extracellular space] <-> anhgm [periplasm]

563. ijo1366_ECOLI_1496_AGMt2pp_nottransport
   H+ [periplasm] + anhgm [periplasm] -> H+ [cytosol] + N-Acetyl-D-glucosamine(anhydrous)N-Acetylmuramic acid [cytosol]

564. ijo1366_T_ECOLI_2037_TCYNTtex
   tcynt [extracellular space] <-> tcynt [periplasm]

565. ijo1366_T_ECOLI_2047_TSULtex
   tsul [extracellular space] <-> tsul [periplasm]

566. ijo1366_T_ECOLI_1637_TSULabcpp
   H2O [cytosol] + ATP [cytosol] + tsul [periplasm] -> ADP [cytosol] + Phosphate [cytosol] + H+ [cytosol] + tsul [cytosol]

567. ijo1366_T_ECOLI_1814_GLYALDtex
   glyald [extracellular space] <-> glyald [periplasm]

568. ijo1366_T_ECOLI_1815_GLYALDtpp
   glyald [periplasm] <-> glyald [cytosol]

569. ijo1366_T_ECOLI_2052_TYRtex
   tyr-L [extracellular space] <-> tyr-L [periplasm]

570. ijo1366_T_ECOLI_1886_TYRt2rpp
   H+ [periplasm] + tyr-L [periplasm] <-> H+ [cytosol] + L-Tyrosine [cytosol]

571. ijo1366_T_ECOLI_1834_GUAtex
   gua [extracellular space] <-> gua [periplasm]

572. ijo1366_T_ECOLI_1836_GUAtpp
   gua [periplasm] <-> gua [cytosol]

573. ijo1366_T_ECOLI_1835_GUAt2pp
   H+ [periplasm] + gua [periplasm] -> H+ [cytosol] + gua [cytosol]

574. ijo1366_T_ECOLI_1404_2AGPE120tipp
   2agpe120 [periplasm] -> 2-Acyl-sn-glycero-3-phosphoethanolamine (n-C12:0) [cytosol]

575. ijo1366_T_ECOLI_1919_INStex
   ins [extracellular space] <-> ins [periplasm]

576. ijo1366_T_ECOLI_1847_INSt2rpp
   H+ [periplasm] + ins [periplasm] <-> H+ [cytosol] + ins [cytosol]

577. ijo1366_T_ECOLI_1846_INSt2pp
   H+ [periplasm] + ins [periplasm] -> H+ [cytosol] + ins [cytosol]

578. ijo1366_T_ECOLI_1482_DALAtex
   ala-D [extracellular space] <-> ala-D [periplasm]

579. ijo1366_T_ECOLI_1483_DALAt2pp
   H+ [periplasm] + ala-D [periplasm] -> H+ [cytosol] + D-Alanine [cytosol]

580. ijo1366_T_ECOLI_1882_THYMt3pp
   H+ [periplasm] + thym [cytosol] -> H+ [cytosol] + thym [periplasm]

581. ijo1366_T_ECOLI_1492_ALLTNtex
   alltn [extracellular space] <-> alltn [periplasm]

582. ijo1366_T_ECOLI_1493_ALLTNt2rpp
   H+ [periplasm] + alltn [periplasm] <-> H+ [cytosol] + alltn [cytosol]

583. ijo1366_T_ECOLI_1616_PG180abcpp
   H2O [cytosol] + ATP [cytosol] + Phosphatidylglycerol (dioctadecanoyl, n-C18:0) [cytosol] -> ADP [cytosol] + Phosphate [cytosol] + H+ [cytosol] + pg180 [periplasm]

584. ijo1366_T_ECOLI_1771_G3PItex
   g3pi [extracellular space] <-> g3pi [periplasm]

585. ijo1366_T_ECOLI_1562_G3PIabcpp
   H2O [cytosol] + ATP [cytosol] + g3pi [periplasm] -> ADP [cytosol] + Phosphate [cytosol] + H+ [cytosol] + g3pi [cytosol]

586. ijo1366_T_ECOLI_2038_THMtex
   thm [extracellular space] <-> thm [periplasm]

587. ijo1366_T_ECOLI_1635_THMabcpp
   H2O [cytosol] + ATP [cytosol] + thm [periplasm] -> ADP [cytosol] + Phosphate [cytosol] + H+ [cytosol] + thm [cytosol]

588. ijo1366_T_ECOLI_1462_ACNAMtex
   acnam [extracellular space] <-> acnam [periplasm]

589. ijo1366_T_ECOLI_1463_ACNAMt2pp
   H+ [periplasm] + acnam [periplasm] -> H+ [cytosol] + acnam [cytosol]

590. ijo1366_T_ECOLI_1980_NMNtex
   nmn [extracellular space] <-> nmn [periplasm]

591. ijo1366_T_ECOLI_1899_NMNt7pp
   H2O [cytosol] + nmn [periplasm] -> H+ [cytosol] + ribose-5-phosphate [cytosol] + Nicotinamide [cytosol]

592. ijo1366_T_ECOLI_1981_NMNPtpp
   nmn [periplasm] -> Nicotinamide ribonucleotide [cytosol]

593. ijo1366_T_ECOLI_1611_PG120abcpp
   H2O [cytosol] + ATP [cytosol] + Phosphatidylglycerol (didodecanoyl, n-C12:0) [cytosol] -> ADP [cytosol] + Phosphate [cytosol] + H+ [cytosol] + pg120 [periplasm]

594. ijo1366_T_ECOLI_2059_UDPGLCURtex
   udpglcur [extracellular space] <-> udpglcur [periplasm]

595. T_ECOLI_270_DM_5DRIB
   5'-deoxyribose [cytosol] -> 5'-deoxyribose [extracellular space]

596. ijo1366_T_ECOLI_2072_XYLtex
   xyl-D [extracellular space] <-> xyl-D [periplasm]

597. ijo1366_T_ECOLI_1640_XYLabcpp
   H2O [cytosol] + ATP [cytosol] + xyl-D [periplasm] -> ADP [cytosol] + Phosphate [cytosol] + H+ [cytosol] + xyl-D [cytosol]

598. ijo1366_T_ECOLI_1894_XYLt2pp
   H+ [periplasm] + xyl-D [periplasm] -> H+ [cytosol] + xyl-D [cytosol]

599. ijo1366_T_ECOLI_1411_2AGPG120tipp
   2agpg120 [periplasm] -> 2-Acyl-sn-glycero-3-phosphoglycerol (n-C12:0) [cytosol]

600. ijo1366_T_ECOLI_2004_PHEtex
   phe-L [extracellular space] <-> phe-L [periplasm]

601. ijo1366_T_ECOLI_1868_PHEt2rpp
   phe-L [periplasm] + H+ [periplasm] <-> L-Phenylalanine [cytosol] + H+ [cytosol]

602. ijo1366_ECOLI_2055_UDCPPtppi_nottransport
   udcpp [periplasm] -> Undecaprenylphosphate [cytosol]

603. ijo1366_T_ECOLI_1825_GLYCLTtex
   glyclt [extracellular space] <-> glyclt [periplasm]

604. ijo1366_T_ECOLI_1943_MANtex
   man [extracellular space] <-> man [periplasm]

605. ijo1366_T_ECOLI_1944_MANptspp
   Phosphoenolpyruvate [cytosol] + man [periplasm] -> Pyruvate [cytosol] + man6p [cytosol]

606. ijo1366_T_ECOLI_1698_DDCAtexi
   ddca [extracellular space] -> ddca [periplasm]

607. ijo1366_ECOLI_1530_FACOAL120t2pp_nottransport
   ATP [cytosol] + CoA [cytosol] + H+ [periplasm] + ddca [periplasm] -> PPi [cytosol] + AMP [cytosol] + H+ [cytosol] + ddcacoa [cytosol]

608. ijo1366_T_ECOLI_1467_ADEtex
   ade [extracellular space] <-> ade [periplasm]

609. ijo1366_T_ECOLI_1468_ADEt2rpp
   H+ [periplasm] + ade [periplasm] <-> H+ [cytosol] + Adenine [cytosol]

610. ijo1366_T_ECOLI_1733_FE2tex
   fe2 [extracellular space] <-> Fe2+ [periplasm]

611. ijo1366_T_ECOLI_1551_FE2abcpp
   H2O [cytosol] + ATP [cytosol] + Fe2+ [periplasm] -> ADP [cytosol] + Phosphate [cytosol] + Fe2+ [cytosol] + H+ [cytosol]

612. ijo1366_T_ECOLI_1732_FE2t3pp
   Fe2+ [cytosol] + H+ [periplasm] -> Fe2+ [periplasm] + H+ [cytosol]

613. ijo1366_T_ECOLI_1735_FE2t2pp
   Fe2+ [periplasm] + H+ [periplasm] -> Fe2+ [cytosol] + H+ [cytosol]

614. ijo1366_T_ECOLI_1734_FE2tpp
   Fe2+ [periplasm] -> Fe2+ [cytosol]

615. ijo1366_T_ECOLI_1829_GSNtex
   gsn [extracellular space] <-> gsn [periplasm]

616. ijo1366_T_ECOLI_1830_GSNt2pp
   H+ [periplasm] + gsn [periplasm] -> H+ [cytosol] + gsn [cytosol]

617. ijo1366_T_ECOLI_2068_XANtex
   xan [extracellular space] <-> xan [periplasm]

618. ijo1366_T_ECOLI_1892_XANt2pp
   H+ [periplasm] + xan [periplasm] -> H+ [cytosol] + xan [cytosol]

619. ijo1366_T_ECOLI_2069_XANtpp
   xan [periplasm] <-> xan [cytosol]

620. ijo1366_T_ECOLI_2054_UACGAMtex
   uacgam [extracellular space] <-> uacgam [periplasm]

621. ijo1366_T_ECOLI_1699_DGMPtex
   dgmp [extracellular space] <-> dGMP [periplasm]

622. ijo1366_T_ECOLI_1767_G1Ptex
   g1p [extracellular space] <-> g1p [periplasm]

623. ijo1366_T_ECOLI_1623_PGP180abcpp
   H2O [cytosol] + ATP [cytosol] + Phosphatidylglycerophosphate (dioctadecanoyl, n-C18:0) [cytosol] -> ADP [cytosol] + Phosphate [cytosol] + H+ [cytosol] + pgp180 [periplasm]

624. ijo1366_T_ECOLI_1643_BUTtex
   but [extracellular space] <-> but [periplasm]

625. ijo1366_T_ECOLI_1644_BUTt2rpp
   H+ [periplasm] + but [periplasm] <-> H+ [cytosol] + but [cytosol]

626. ijo1366_T_ECOLI_1600_PA160abcpp
   H2O [cytosol] + ATP [cytosol] + 1,2-dihexadecanoyl-sn-glycerol 3-phosphate [cytosol] -> ADP [cytosol] + Phosphate [cytosol] + H+ [cytosol] + pa160 [periplasm]

627. ijo1366_T_ECOLI_1945_MAN6Ptex
   man6p [extracellular space] <-> man6p [periplasm]

628. ijo1366_T_ECOLI_1946_MAN6Pt6_2pp
   2 Phosphate [cytosol] + man6p [periplasm] -> 2 Phosphate [periplasm] + man6p [cytosol]

629. ijo1366_T_ECOLI_2013_PROtex
   pro-L [extracellular space] <-> pro-L [periplasm]

630. ijo1366_T_ECOLI_1627_PROabcpp
   H2O [cytosol] + ATP [cytosol] + pro-L [periplasm] -> ADP [cytosol] + Phosphate [cytosol] + H+ [cytosol] + L-Proline [cytosol]

631. ijo1366_T_ECOLI_2008_PPAtex
   ppa [extracellular space] <-> ppa [periplasm]

632. ijo1366_T_ECOLI_2036_TAURtex
   taur [extracellular space] <-> taur [periplasm]

633. ijo1366_T_ECOLI_1634_TAURabcpp
   H2O [cytosol] + ATP [cytosol] + taur [periplasm] -> ADP [cytosol] + Phosphate [cytosol] + H+ [cytosol] + taur [cytosol]

634. ijo1366_T_ECOLI_1930_LEUtex
   leu-L [extracellular space] <-> leu-L [periplasm]

635. ijo1366_T_ECOLI_1578_LEUabcpp
   H2O [cytosol] + ATP [cytosol] + leu-L [periplasm] -> ADP [cytosol] + Phosphate [cytosol] + H+ [cytosol] + L-Leucine [cytosol]

636. ijo1366_T_ECOLI_1854_LEUt2rpp
   H+ [periplasm] + leu-L [periplasm] <-> H+ [cytosol] + L-Leucine [cytosol]

637. ijo1366_T_ECOLI_1982_NOtex
   no [extracellular space] <-> no [periplasm]

638. ijo1366_T_ECOLI_1983_NOtpp
   no [periplasm] <-> no [cytosol]

639. ijo1366_T_ECOLI_1409_2AGPE180tipp
   2agpe180 [periplasm] -> 2-Acyl-sn-glycero-3-phosphoethanolamine (n-C18:0) [cytosol]

640. ijo1366_T_ECOLI_1669_CPGNtonex
   H+ [periplasm] + cpgn [extracellular space] -> H+ [cytosol] + cpgn [periplasm]

641. ijo1366_T_ECOLI_1541_CPGNabcpp
   H2O [cytosol] + ATP [cytosol] + cpgn [periplasm] -> ADP [cytosol] + Phosphate [cytosol] + H+ [cytosol] + cpgn [cytosol]

642. ijo1366_T_ECOLI_1715_DTMPtex
   dtmp [extracellular space] <-> dtmp [periplasm]

643. ECOLI_1720_ENLIPAtex_nottransport
   enlipa [periplasm] -> enlipa [extracellular space]

644. ijo1366_T_ECOLI_1484_ALAtex
   ala-L [extracellular space] <-> L-Alanine [periplasm]

645. ijo1366_T_ECOLI_1486_ALAt2pp
   L-Alanine [periplasm] + H+ [periplasm] -> L-Alanine [cytosol] + H+ [cytosol]

646. ijo1366_T_ECOLI_1485_ALAabcpp
   H2O [cytosol] + ATP [cytosol] + L-Alanine [periplasm] -> ADP [cytosol] + Phosphate [cytosol] + L-Alanine [cytosol] + H+ [cytosol]

647. ijo1366_T_ECOLI_1958_MNtex
   mn2 [extracellular space] <-> mn2 [periplasm]

648. ijo1366_T_ECOLI_1959_MN2tpp
   mn2 [periplasm] -> Manganese [cytosol]

649. ijo1366_T_ECOLI_1861_MN2t3pp
   Manganese [cytosol] + H+ [periplasm] -> mn2 [periplasm] + H+ [cytosol]

650. ijo1366_T_ECOLI_1862_MNt2pp
   mn2 [periplasm] + H+ [periplasm] -> Manganese [cytosol] + H+ [cytosol]

651. ijo1366_T_ECOLI_1748_FEOXAMtonex
   H+ [periplasm] + feoxam [extracellular space] -> H+ [cytosol] + feoxam [periplasm]

652. ijo1366_T_ECOLI_1558_FEOXAMabcpp
   H2O [cytosol] + ATP [cytosol] + feoxam [periplasm] -> ADP [cytosol] + Phosphate [cytosol] + H+ [cytosol] + Generic ferrioxamine-Fe-III [cytosol]

653. ijo1366_T_ECOLI_1808_GLUtex
   glu-L [extracellular space] <-> glu-L [periplasm]

654. ijo1366_T_ECOLI_1567_GLUabcpp
   H2O [cytosol] + ATP [cytosol] + glu-L [periplasm] -> ADP [cytosol] + Phosphate [cytosol] + L-Glutamate [cytosol] + H+ [cytosol]

655. ijo1366_T_ECOLI_1408_2AGPE161tipp
   2agpe161 [periplasm] -> 2-Acyl-sn-glycero-3-phosphoethanolamine (n-C16:1) [cytosol]

656. ijo1366_T_ECOLI_1848_Kt3pp
   H+ [periplasm] + K+ [cytosol] -> H+ [cytosol] + k [periplasm]

657. ijo1366_T_ECOLI_1614_PG160abcpp
   H2O [cytosol] + ATP [cytosol] + Phosphatidylglycerol (dihexadecanoyl, n-C16:0) [cytosol] -> ADP [cytosol] + Phosphate [cytosol] + H+ [cytosol] + pg160 [periplasm]

658. ijo1366_T_ECOLI_1999_PACALDtex
   pacald [extracellular space] <-> pacald [periplasm]

659. ijo1366_T_ECOLI_1867_PACALDt2rpp
   H+ [periplasm] + pacald [periplasm] <-> H+ [cytosol] + pacald [cytosol]

660. ijo1366_T_ECOLI_1478_AKGtex
   akg [extracellular space] <-> akg [periplasm]

661. ijo1366_T_ECOLI_1479_AKGt2rpp
   akg [periplasm] + H+ [periplasm] <-> 2-Oxoglutarate [cytosol] + H+ [cytosol]

662. ijo1366_T_ECOLI_1605_PE140abcpp
   H2O [cytosol] + ATP [cytosol] + Phosphatidylethanolamine (ditetradecanoyl, n-C14:0) [cytosol] -> ADP [cytosol] + Phosphate [cytosol] + H+ [cytosol] + pe140 [periplasm]

663. ijo1366_T_ECOLI_1446_ACtex
   ac [extracellular space] <-> ac [periplasm]

664. ijo1366_T_ECOLI_2021_RMNtex
   rmn [extracellular space] <-> rmn [periplasm]

665. ijo1366_T_ECOLI_1875_RMNtpp
   H+ [periplasm] + rmn [periplasm] -> H+ [cytosol] + rmn [cytosol]

666. ijo1366_T_ECOLI_1736_FE3tex
   fe3 [extracellular space] <-> fe3 [periplasm]

667. ijo1366_T_ECOLI_1552_FE3abcpp
   H2O [cytosol] + ATP [cytosol] + fe3 [periplasm] -> ADP [cytosol] + Phosphate [cytosol] + H+ [cytosol] + fe3 [cytosol]

668. ijo1366_T_ECOLI_1488_ALAALAtex
   alaala [extracellular space] <-> alaala [periplasm]

669. ijo1366_T_ECOLI_1489_ALAALAabcpp
   H2O [cytosol] + ATP [cytosol] + alaala [periplasm] -> ADP [cytosol] + Phosphate [cytosol] + H+ [cytosol] + alaala [cytosol]

670. ijo1366_T_ECOLI_1960_MNLtex
   mnl [extracellular space] <-> mnl [periplasm]

671. ijo1366_T_ECOLI_1961_MNLptspp
   Phosphoenolpyruvate [cytosol] + mnl [periplasm] -> Pyruvate [cytosol] + mnl1p [cytosol]

672. ijo1366_T_ECOLI_1661_CO2tex
   co2 [extracellular space] <-> co2 [periplasm]

673. ijo1366_T_ECOLI_1399_23CUMPtex
   23cump [extracellular space] <-> 23cump [periplasm]

674. ijo1366_ECOLI_1498_AGM4Pt2pp_nottransport
   H+ [periplasm] + anhgm4p [periplasm] -> H+ [cytosol] + N-Acetyl-D-glucosamine(anhydrous)N-Acetylmuramyl-tetrapeptide [cytosol]

675. ijo1366_T_ECOLI_1694_DCAtex
   dca [extracellular space] <-> dca [periplasm]

676. ijo1366_ECOLI_1529_FACOAL100t2pp_nottransport
   ATP [cytosol] + CoA [cytosol] + H+ [periplasm] + dca [periplasm] -> PPi [cytosol] + AMP [cytosol] + H+ [cytosol] + Decanoyl-CoA [cytosol]

677. ijo1366_T_ECOLI_1454_ACGAL1Ptex
   acgal1p [extracellular space] <-> acgal1p [periplasm]

678. ijo1366_T_ECOLI_1768_G3PCtex
   g3pc [extracellular space] <-> g3pc [periplasm]

679. ijo1366_T_ECOLI_1559_G3PCabcpp
   H2O [cytosol] + ATP [cytosol] + g3pc [periplasm] -> ADP [cytosol] + Phosphate [cytosol] + H+ [cytosol] + g3pc [cytosol]

680. ijo1366_T_ECOLI_1500_ARBtex
   arab-L [extracellular space] <-> arab-L [periplasm]

681. ijo1366_T_ECOLI_1502_ARBt2rpp
   H+ [periplasm] + arab-L [periplasm] <-> H+ [cytosol] + arab-L [cytosol]

682. ijo1366_T_ECOLI_1499_ARBt3ipp
   H+ [periplasm] + arab-L [cytosol] -> H+ [cytosol] + arab-L [periplasm]

683. ijo1366_T_ECOLI_1501_ARBabcpp
   H2O [cytosol] + ATP [cytosol] + arab-L [periplasm] -> ADP [cytosol] + Phosphate [cytosol] + H+ [cytosol] + arab-L [cytosol]

684. T_ECOLI_1503_ARBTNtonex
   H+ [periplasm] + arbtn [extracellular space] -> H+ [cytosol] + arbtn [periplasm]

685. T_ECOLI_1504_ARBTNabcpp
   H2O [cytosol] + ATP [cytosol] + arbtn [periplasm] -> ADP [cytosol] + Phosphate [cytosol] + H+ [cytosol] + arbtn [cytosol]

686. ijo1366_T_ECOLI_1449_ACACtex
   acac [extracellular space] <-> acac [periplasm]

687. ijo1366_T_ECOLI_1450_ACACt2pp
   H+ [periplasm] + acac [periplasm] <-> H+ [cytosol] + acac [cytosol]

688. ijo1366_T_ECOLI_1601_PA161abcpp
   H2O [cytosol] + ATP [cytosol] + 1,2-dihexadec-9-enoyl-sn-glycerol 3-phosphate [cytosol] -> ADP [cytosol] + Phosphate [cytosol] + H+ [cytosol] + pa161 [periplasm]

689. ijo1366_T_ECOLI_1518_ASPtex
   asp-L [extracellular space] <-> asp-L [periplasm]

690. ijo1366_T_ECOLI_1520_ASPt2_3pp
   asp-L [periplasm] + 3 H+ [periplasm] -> L-Aspartate [cytosol] + 3 H+ [cytosol]

691. ijo1366_ASPt2pp_copy2
   asp-L [periplasm] + H+ [periplasm] <-> L-Aspartate [cytosol] + H+ [cytosol]

692. ijo1366_T_ECOLI_1522_ASPt2pp
   asp-L [periplasm] + H+ [periplasm] -> L-Aspartate [cytosol] + H+ [cytosol]

693. ijo1366_T_ECOLI_1519_ASPt2_2pp
   asp-L [periplasm] + 2 H+ [periplasm] -> L-Aspartate [cytosol] + 2 H+ [cytosol]

694. ijo1366_T_ECOLI_1521_ASPabcpp
   H2O [cytosol] + ATP [cytosol] + asp-L [periplasm] -> ADP [cytosol] + Phosphate [cytosol] + L-Aspartate [cytosol] + H+ [cytosol]

695. T_ECOLI_1953_METSOX1tex
   metsox-S-L [extracellular space] <-> metsox-S-L [periplasm]

696. T_ECOLI_1590_METSOX1abcpp
   H2O [cytosol] + ATP [cytosol] + metsox-S-L [periplasm] -> ADP [cytosol] + Phosphate [cytosol] + H+ [cytosol] + metsox-S-L [cytosol]

697. ijo1366_T_ECOLI_1620_PGP141abcpp
   H2O [cytosol] + ATP [cytosol] + Phosphatidylglycerophosphate (ditetradec-7-enoyl, n-C14:1) [cytosol] -> ADP [cytosol] + Phosphate [cytosol] + H+ [cytosol] + pgp141 [periplasm]

698. ijo1366_T_ECOLI_1923_D_LACtex
   D-Lactate [extracellular space] <-> lac-D [periplasm]

699. ijo1366_T_ECOLI_1850_D_LACt2pp
   H+ [periplasm] + lac-D [periplasm] <-> H+ [cytosol] + lac-D [cytosol]

700. ijo1366_T_ECOLI_1431_34dhpactex
   34dhpac [extracellular space] <-> 34dhpac [periplasm]

701. ijo1366_T_ECOLI_1679_CUtex
   cu [extracellular space] <-> cu [periplasm]

702. ijo1366_T_ECOLI_1386_12DGR180tipp
   12dgr180 [periplasm] -> 1,2-Diacyl-sn-glycerol (dioctadecanoyl, n-C18:0) [cytosol]

703. ijo1366_T_ECOLI_1405_2AGPE140tipp
   2agpe140 [periplasm] -> 2-Acyl-sn-glycero-3-phosphoethanolamine (n-C14:0) [cytosol]

704. ijo1366_T_ECOLI_1645_BUTSO3tex
   butso3 [extracellular space] <-> butso3 [periplasm]

705. ijo1366_T_ECOLI_1523_BUTSO3abcpp
   H2O [cytosol] + ATP [cytosol] + butso3 [periplasm] -> ADP [cytosol] + Phosphate [cytosol] + H+ [cytosol] + Butanesulfonate [cytosol]

706. ijo1366_T_ECOLI_1716_DUMPtex
   dump [extracellular space] <-> dump [periplasm]

707. ijo1366_T_ECOLI_1993_OCDCAtexi
   ocdca [extracellular space] -> ocdca [periplasm]

708. ijo1366_ECOLI_1534_FACOAL180t2pp_nottransport
   ATP [cytosol] + CoA [cytosol] + H+ [periplasm] + ocdca [periplasm] -> PPi [cytosol] + AMP [cytosol] + H+ [cytosol] + stcoa [cytosol]

709. ijo1366_T_ECOLI_2042_THMDtex
   thymd [extracellular space] <-> thymd [periplasm]

710. ijo1366_T_ECOLI_1883_THMDt2pp
   H+ [periplasm] + thymd [periplasm] -> H+ [cytosol] + thymd [cytosol]

711. ijo1366_T_ECOLI_1884_THMDt2rpp
   H+ [periplasm] + thymd [periplasm] <-> H+ [cytosol] + thymd [cytosol]

712. 3-hydroxypropionate transport via diffusion (extracellular to periplasm)
   3-Hydroxypropanoate; C01013 [extracellular space] <-> 3-Hydroxypropanoate; C01013 [periplasm]

713. 3-hydroxypropionate transport via proton symport (periplasm)
   H+ [cytosol] + 3hpp [cytosol] -> 3-Hydroxypropanoate; C01013 [periplasm] + H+ [periplasm]

714. 5-Methylthio-D-ribose transport via proton diffusion (extracellular to periplasm)
   5-Methylthio-D-ribose; C03089 [extracellular space] <-> 5-Methylthio-D-ribose; C03089 [periplasm]

715. 5-Methylthio-D-ribose transport via proton symport (periplasm)
   H+ [cytosol] + 5mtr [cytosol] -> 5-Methylthio-D-ribose; C03089 [periplasm] + H+ [periplasm]

716. Arabinose modified core oligosaccharide lipid A transport via ABC system (periplasm to extracellular)
   H2O [cytosol] + ATP [cytosol] + acolipa [periplasm] -> ADP [cytosol] + Phosphate [cytosol] + H+ [cytosol] + acolipa [extracellular space]

717. Aerobactin transport via ton system (extracellular)
   H+ [periplasm] + Aerobactin [extracellular space] -> H+ [cytosol] + Aerobactin [periplasm]

718. Aerobactin transport via ABC system (periplasm)
   H2O [cytosol] + ATP [cytosol] + Aerobactin [periplasm] -> ADP [cytosol] + Phosphate [cytosol] + H+ [cytosol] + Aerobactin [cytosol]

719. Arbutin transport via diffusion (extracellular to periplasm)
   Arbutin; C06186 [extracellular space] -> Arbutin; C06186 [periplasm]

720. Arbutin transport via PEP:Pyr PTS (periplasm)
   Phosphoenolpyruvate [cytosol] + Arbutin; C06186 [periplasm] -> Pyruvate [cytosol] + arbt6p [cytosol]

721. Biotin transport via diffusion (extracellular to periplasm)
   Biotin; C00120 [extracellular space] <-> Biotin; C00120 [periplasm]

722. Biotin transport via proton symport (periplasm)
   H+ [periplasm] + Biotin; C00120 [periplasm] -> H+ [cytosol] + btn [cytosol]

723. Chitobiose transport via diffusion (extracellular to periplasm)
   N,N'-diacetylchitobiose; C01674 [extracellular space] <-> N,N'-diacetylchitobiose; C01674 [periplasm]

724. Chitobiose transport via PEP:Pyr PTS (periplasm)
   Phosphoenolpyruvate [cytosol] + N,N'-diacetylchitobiose; C01674 [periplasm] -> Pyruvate [cytosol] + Diacetylchitobiose-6-phosphate [cytosol]

725. Chloride (Cl-1) transport via diffusion (extracellular to periplasm)
   Chloride; C00698 [extracellular space] <-> Chloride; C00698 [periplasm]

726. Chloride transport out via proton antiport (2:1) (periplasm)
   H+ [cytosol] + 2 Chloride; C00698 [periplasm] -> H+ [periplasm] + 2 cl [cytosol]

727. Core oligosaccharide lipid A diphosphate transport via ABC system (periplasm to extracellular)
   H2O [cytosol] + ATP [cytosol] + Core oligosaccharide lipid A diphosphate [periplasm] -> ADP [cytosol] + Phosphate [cytosol] + H+ [cytosol] + Core oligosaccharide lipid A diphosphate [extracellular space]

728. Enterobacterial common antigen (x4) core oligosaccharide lipid A transport via ABC system (periplasm to extracellular)
   H2O [cytosol] + ATP [cytosol] + eca4colipa [periplasm] -> ADP [cytosol] + Phosphate [cytosol] + H+ [cytosol] + eca4colipa [extracellular space]

729. Phosphoethanolamine lipid A transport via ABC system (periplasm to extracellular)
   H2O [cytosol] + ATP [cytosol] + enlipa [periplasm] -> ADP [cytosol] + Phosphate [cytosol] + H+ [cytosol] + enlipa [extracellular space]

730. Fe(III)hydroxamate unloaded secretion
   H+ [periplasm] + fe3hox-un [cytosol] -> H+ [cytosol] + fe3hox-un [periplasm]

731. Ferrichrome (minus Fe) secretion (to periplasm)
   H+ [periplasm] + fecrm-un [cytosol] -> H+ [cytosol] + fecrm-un [periplasm]

732. Ferroxamine (minus Fe3) secretion (to periplasm)
   H+ [periplasm] + feoxam-un [cytosol] -> H+ [cytosol] + feoxam-un [periplasm]

733. L-galactonate transport via diffusion (extracellular to periplasm)
   L-Galactonate; C15930 [extracellular space] <-> L-Galactonate; C15930 [periplasm]

734. L-galactonate transport via proton symport (periplasm)
   H+ [periplasm] + L-Galactonate; C15930 [periplasm] -> H+ [cytosol] + galctn-L [cytosol]

735. L-alanyl-D-glutamate transport via diffusion (extracellular to periplasm)
   L-alanine-D-glutamate [extracellular space] <-> L-alanine-D-glutamate [periplasm]

736. L-alanyl-D-glutamate transport in via proton symport (periplasm)
   H+ [periplasm] + L-alanine-D-glutamate [periplasm] -> H+ [cytosol] + L-alanine-D-glutamate [cytosol]

737. L-alanyl-L-glutamate transport via diffusion (extracellular to periplasm)
   L-alanine-L-glutamate [extracellular space] <-> L-alanine-L-glutamate [periplasm]

738. L-alanyl-L-glutamate transport in via proton symport (periplasm)
   H+ [periplasm] + L-alanine-L-glutamate [periplasm] -> H+ [cytosol] + L-alanine-L-glutamate [cytosol]

739. Lipoate transport via diffusion (extracellular to periplasm)
   Lipoate; C00725 [extracellular space] <-> Lipoate; C00725 [periplasm]

740. Lipoate transport via proton symport (periplasm)
   H+ [periplasm] + Lipoate; C00725 [periplasm] -> H+ [cytosol] + lipoate [cytosol]

741. Methanol transport via diffusion (extracellular to periplasm)
   Methanol; C00132 [extracellular space] <-> Methanol; C00132 [periplasm]

742. Methanol reversible transport via diffusion (periplasm)
   Methanol; C00132 [periplasm] <-> meoh [cytosol]

743. L-methionine S-oxide diffusion (extracellular)
   metsox_S__L_e; L-Methionine Sulfoxide [extracellular space] <-> metsox_S__L_p; L-Methionine Sulfoxide [periplasm]

744. L-methionine S-oxide transport via ABC system (periplasm)
   H2O [cytosol] + ATP [cytosol] + metsox_S__L_p; L-Methionine Sulfoxide [periplasm] -> ADP [cytosol] + Phosphate [cytosol] + H+ [cytosol] + metsox-S-L [cytosol]

745. Murein polymerizing transglycosylase
   2 uaagmda [cytosol] -> 2 H+ [cytosol] + 2 udcpdp [cytosol] + murein5p5p [periplasm]

746. Pyridoxamine transport via diffusion (extracellular)
   Pyridoxamine; C00534 [extracellular space] <-> Pyridoxamine; C00534 [periplasm]

747. Pyridoxamine import
   Pyridoxamine; C00534 [periplasm] -> pydam [cytosol]

748. Pyridoxine transport via diffusion (extracellular)
   Pyridoxine; C00314 [extracellular space] <-> Pyridoxine; C00314 [periplasm]

749. Pyridoxine import
   Pyridoxine; C00314 [periplasm] -> pydxn [cytosol]

750. Pyridoxal transport via diffusion (extracellular)
   Pyridoxal; C00250 [extracellular space] <-> Pyridoxal; C00250 [periplasm]

751. Pyridoxal import
   Pyridoxal; C00250 [periplasm] -> pydx [cytosol]

752. Quinate transport via diffusion (extracellular to periplasm)
   Quinate; C00296 [extracellular space] <-> Quinate; C00296 [periplasm]

753. Quinate transport (periplasm)
   Quinate; C00296 [periplasm] <-> quin [cytosol]

754. D-tartrate transport via diffusion (extracellular to periplasm)
   D-tartrate; C02107 [extracellular space] <-> D-tartrate; C02107 [periplasm]

755. D-tartrate transport via proton symport (3 H) (periplasm)
   3 H+ [periplasm] + D-tartrate; C02107 [periplasm] -> 3 H+ [cytosol] + tartr-D [cytosol]

756. ijo1366_T_ECOLI_1526_CD2abcpp
   H2O [cytosol] + ATP [cytosol] + cd2 [cytosol] -> ADP [cytosol] + Phosphate [cytosol] + H+ [cytosol] + cd2 [periplasm]

757. ijo1366_T_ECOLI_1653_CD2tpp
   cd2 [periplasm] -> cd2 [cytosol]

758. ijo1366_T_ECOLI_1651_CD2t3pp
   H+ [periplasm] + cd2 [cytosol] -> H+ [cytosol] + cd2 [periplasm]

759. ijo1366_T_ECOLI_1672_CRNt8pp
   crn [periplasm] + crn-D [cytosol] -> crn [cytosol] + crn-D [periplasm]

760. ijo1366_T_ECOLI_1542_CRNDabcpp
   H2O [cytosol] + ATP [cytosol] + crn-D [periplasm] -> ADP [cytosol] + Phosphate [cytosol] + H+ [cytosol] + crn-D [cytosol]

761. ijo1366_T_ECOLI_1670_CRNDt2rpp
   H+ [periplasm] + crn-D [periplasm] <-> H+ [cytosol] + crn-D [cytosol]

762. Chloramphenicol transport via diffusion (extracellular to periplasm)
   Chloramphenicol; C00918 [extracellular space] <-> Chloramphenicol; C00918 [periplasm]

763. Chloramphenicol transport via TolC system
   H+ [periplasm] + Chloramphenicol; C00918 [periplasm] -> H+ [cytosol] + Chloramphenicol; C00918 [extracellular space]

764. Doxorubicin transport via diffusion (extracellular to periplasm)
   Doxorubicin; C01661 [extracellular space] <-> Doxorubicin; C01661 [periplasm]

765. Doxorubicin transport via TolC system
   H+ [periplasm] + Doxorubicin; C01661 [periplasm] -> H+ [cytosol] + Doxorubicin; C01661 [extracellular space]

766. Fusidic acid transport via diffusion (extracellular to periplasm)
   Fusidic acid; C06694 [extracellular space] <-> Fusidic acid; C06694 [periplasm]

767. Fusidic acid transport via TolC system
   H+ [periplasm] + Fusidic acid; C06694 [periplasm] -> H+ [cytosol] + Fusidic acid; C06694 [extracellular space]

768. Minocycline transport via diffusion (extracellular to periplasm)
   Minocycline; C07225 [extracellular space] <-> Minocycline; C07225 [periplasm]

769. Minocycline transport via TolC system
   H+ [periplasm] + Minocycline; C07225 [periplasm] -> H+ [cytosol] + Minocycline; C07225 [extracellular space]

770. Novobiocin transport via diffusion (extracellular to periplasm)
   Novobiocin; C05080 [extracellular space] <-> Novobiocin; C05080 [periplasm]

771. Novobiocin transport via TolC system
   H+ [periplasm] + Novobiocin; C05080 [periplasm] -> H+ [cytosol] + Novobiocin; C05080 [extracellular space]

772. Rifampin transport via diffusion (extracellular to periplasm)
   Rifampin; C06688 [extracellular space] <-> Rifampin; C06688 [periplasm]

773. Rifampin transport via TolC system
   H+ [periplasm] + Rifampin; C06688 [periplasm] -> H+ [cytosol] + Rifampin; C06688 [extracellular space]

774. Tetracycline transport via diffusion (extracellular to periplasm)
   Tetracycline; C06570 [extracellular space] <-> Tetracycline; C06570 [periplasm]

775. Tetracycline transport via TolC system
   H+ [periplasm] + Tetracycline; C06570 [periplasm] -> H+ [cytosol] + Tetracycline; C06570 [extracellular space]

Subsystem: Transport